One subsystem of iHBEC (MSBIDynamics/HMPV-Host-VBOF), a genome-scale metabolic model of Homo sapiens: 15 reactions and 14 genes.
The model file names no subsystems; reactions are grouped by the subsystem or pathway that their identifiers have in BiGG, VMH, KEGG or MetaCyc, so a group may be only a fragment of its pathway.

1. Retinol dehydrogenase (9-cis,NADH), EC 1.1.1.315
   Nicotinamide adenine dinucleotide + 9-cis-retinol ⇌ H+ + Nicotinamide adenine dinucleotide - reduced + Cis-9-retinal  (cytosol)
   Genes: RDH5
   MetaNetX MNXR103441

2. Retinol dehydrogenase (9-cis,NADPH), EC 1.1.1.-
   Nicotinamide adenine dinucleotide phosphate + 9-cis-retinol ⇌ H+ + Nicotinamide adenine dinucleotide phosphate - reduced + Cis-9-retinal  (cytosol)
   Genes: RDH11 or SDR16C5 or RDH13 or RDH8 or RDH12 or RDH14
   MetaNetX MNXR103442

3. Retinol dehydrogenase (11-cis,NADH), EC 1.1.1.315
   Nicotinamide adenine dinucleotide + 11-cis-Retinol ⇌ H+ + Nicotinamide adenine dinucleotide - reduced + 11-cis-Retinal  (cytosol)
   Genes: RDH5
   MetaNetX MNXR96889

4. Retinol dehydrogenase (11-cis,NADPH), EC 1.1.1.-
   Nicotinamide adenine dinucleotide phosphate + 11-cis-Retinol ⇌ H+ + Nicotinamide adenine dinucleotide phosphate - reduced + 11-cis-Retinal  (cytosol)
   Genes: RDH14 or RDH12 or RDH11 or SDR16C5 or RDH13
   MetaNetX MNXR96890

5. UDP-glucuronosyltransferase 1-10 precursor, microsomal, EC 2.4.1.17
   Retinoate + UDP-D-glucuronate → Retinoyl glucuronide + UDP  (endoplasmic reticulum)
   Genes: UGT1A10 or UGT1A8
   MetaNetX MNXR105100

6. UDP-glucuronosyltransferase 1-10 precursor, microsomal (13-cis)
   13-cis-retinoate + UDP-D-glucuronate → 13-cis-retinoyl glucuronide + UDP  (endoplasmic reticulum)
   Genes: UGT1A10 or UGT1A8
   MetaNetX MNXR105101

7. Lecithin retinol acyltransferase
   Phosphatidylcholine (homo sapiens) + All-trans-Retinol → Lysophosphatidylcholine (homo sapiens) + Fatty acid retinol  (cytosol)
   Genes: LRAT
   MetaNetX MNXR101235

8. Retinyl ester hydrolase
   H2O + Fatty acid retinol → R total 2 position + H+ + All-trans-Retinol  (cytosol)
   Genes: PNPLA4
   MetaNetX MNXR138786

9. Retinol dehydrogenase (all-trans), EC 1.1.1.105, 1.1.1.1
   Nicotinamide adenine dinucleotide + All-trans-Retinol ⇌ H+ + Nicotinamide adenine dinucleotide - reduced + All-trans-Retinal  (cytosol)
   Genes: RDH5 or RDH16
   Rhea 48488, 48491; KEGG R02124; MetaNetX MNXR103439

10. Retinal dehydrogenase (NADPH)
   H2O + Nicotinamide adenine dinucleotide phosphate + All-trans-Retinal ⇌ 2 H+ + Nicotinamide adenine dinucleotide phosphate - reduced + Retinoate  (cytosol)
   MetaNetX MNXR103413

11. 13-cis-retinoic acid isomerase
   Retinoate ⇌ 13-cis-retinoate  (cytosol)
   Genes: GSTM1 or GSTM1
   MetaNetX MNXR103424

12. Retinal dehydrogenase (NADPH)
   H2O + Nicotinamide adenine dinucleotide phosphate + Cis-13-retinal ⇌ 13-cis-retinoate + 2 H+ + Nicotinamide adenine dinucleotide phosphate - reduced  (cytosol)
   MetaNetX MNXR103415

13. Retinol dehydrogenase (all-trans,NADPH), EC 1.1.1.300, 1.1.1.-
   Nicotinamide adenine dinucleotide phosphate + All-trans-Retinol ⇌ H+ + Nicotinamide adenine dinucleotide phosphate - reduced + All-trans-Retinal  (cytosol)
   Genes: RDH11 or RDH10 or RDH13 or RDH8 or RDH12 or RDH14 or SDR16C5
   Rhea 25034, 25033; KEGG R08379; MetaNetX MNXR103440

14. Retinol isomerase (13-cis)
   All-trans-Retinol ⇌ Cis-13-retinol  (cytosol)
   MetaNetX MNXR104004

15. Retinol dehydrogenase (13-cis,NADH)
   Nicotinamide adenine dinucleotide + Cis-13-retinol ⇌ H+ + Nicotinamide adenine dinucleotide - reduced + Cis-13-retinal  (cytosol)
   Genes: RDH5
   MetaNetX MNXR103443

Genes: LRAT, GSTM1, RDH5, RDH16, RDH11, RDH10, RDH13, RDH8, RDH12, RDH14, SDR16C5, PNPLA4, UGT1A10, UGT1A8

Subsystem: VITAMIN A METABOLISM